even iso-branched-chain fatty acid biosynthesis in an organism or community that the file does not name
Subsystem of filtered-Reactions.tbl (DriesClose/Validation-PaRMMoSaHN), a genome-scale metabolic model of an organism or community that the file does not name. It holds 53 reactions and 9 genes.

1. L-Leucine:2-oxoglutarate aminotransferase, EC 2.6.1.42
   2-Oxoglutarate + L-Leucine <-> L-Glutamate + 4MOP  (cytosol)
   Genes: MAHDIM_07335
   KEGG R01090; MetaNetX MNXR96229

2. L-Valine:2-oxoglutarate aminotransferase, EC 2.6.1.42
   2-Oxoglutarate + L-Valine <-> L-Glutamate + 3-Methyl-2-oxobutanoate  (cytosol)
   Genes: MAHDIM_07335
   KEGG R01214; MetaNetX MNXR96230

3. L-Isoleucine:2-oxoglutarate aminotransferase, EC 2.6.1.42
   2-Oxoglutarate + L-Isoleucine <-> L-Glutamate + 3MOP  (cytosol)
   Genes: MAHDIM_07335
   KEGG R02199; MetaNetX MNXR96228

4. (S)-3-methyl-2-oxopentanoate:NAD+ 2-oxidoreductase (CoA-methylbutanoylating), EC 1.2.1.25
   NAD + CoA + 3MOP -> CO2 + NADH + 2-Methylbutyryl-CoA  (cytosol)
   Genes: MAHDIM_00660 and MAHDIM_00665
   MetaNetX MNXR102174

5. 3-methyl-2-oxobutanoate:NAD+ oxidoreductase (CoA-mehtylpropanoylating), EC 1.2.1.25
   NAD + CoA + 3-Methyl-2-oxobutanoate -> CO2 + NADH + Isobutyryl-CoA  (cytosol)
   Genes: MAHDIM_00660 and MAHDIM_00665
   KEGG R01210; MetaNetX MNXR102173

6. 4-methyl-2-oxopentanoate:NAD+ oxidoreductase (CoA-mehtylpropanoylating), EC 1.2.1.25
   NAD + CoA + 4MOP -> CO2 + NADH + Isovaleryl-CoA  (cytosol)
   Genes: MAHDIM_00660 and MAHDIM_00665
   KEGG R01651; MetaNetX MNXR102172

7. Dodecanoyl-[acyl-carrier protein]:malonyl-CoA C-acyltransferase(decarboxylating, oxoacyl- and enoyl-reducing), EC 1.3.1.9
   H+ + NADH + (2E)-Dodecenoyl-[acp] -> NAD + Dodecanoyl-ACP  (cytosol)
   Genes: MAHDIM_03195 or MAHDIM_04390
   KEGG R04724; MetaNetX MNXR109080

8. dodecanoyl-[acyl-carrier-protein]:malonyl-[acyl-carrier-protein] C-acyltransferase (decarboxylating), EC 2.3.1.180
   H+ + Dodecanoyl-ACP + Malonyl-acyl-carrierprotein- -> CO2 + 3-oxotetradecanoyl-acp + ACP  (cytosol)
   Genes: MAHDIM_04390 or MAHDIM_04605 or MAHDIM_04625
   KEGG R04726; MetaNetX MNXR109082

9. (3R)-3-Hydroxybutanoyl-[acyl-carrier-protein] hydro-lyase, EC 4.2.1.59, 4.2.1.58, 4.2.1.60, 4.2.1.61
   (R)-3-Hydroxybutanoyl-[acyl-carrier protein] -> H2O + But-2-enoyl-[acyl-carrier protein]  (cytosol)
   Genes: MAHDIM_03190 or MAHDIM_04635
   KEGG R04428; MetaNetX MNXR94886

10. Butyryl-[acyl-carrier protein]:malonyl-CoA C-acyltransferase(decarboxylating, oxoacyl- and enoyl-reducing), EC 1.3.1.9
   H+ + NADH + But-2-enoyl-[acyl-carrier protein] -> NAD + Butyryl-ACP  (cytosol)
   Genes: MAHDIM_03195 or MAHDIM_04390
   KEGG R04429; MetaNetX MNXR108883

11. butyryl-[acyl-carrier protein]:malonyl-[acyl-carrier-protein] C-acyltransferase (decarboxylating), EC 2.3.1.180
   H+ + Butyryl-ACP + Malonyl-acyl-carrierprotein- -> CO2 + 3-Oxohexanoyl-[acp] + ACP  (cytosol)
   Genes: MAHDIM_04390 or MAHDIM_04605 or MAHDIM_04625
   KEGG R04952; MetaNetX MNXR109245

12. Butyryl-[acyl-carrier protein]:malonyl-CoA C-acyltransferase(decarboxylating, oxoacyl- and enoyl-reducing and thioester-hydrolysing), EC 1.3.1.39, 1.3.1.10
   H+ + NADPH + But-2-enoyl-[acyl-carrier protein] -> NADP + Butyryl-ACP  (cytosol)
   Genes: MAHDIM_03195
   KEGG R04430; MetaNetX MNXR108884

13. 3-hydroxyacyl-[acyl-carrier-protein] dehydratase (n-C4:0), EC 4.2.1.59, 4.2.1.58, 4.2.1.60, 4.2.1.61
   (R)-3-Hydroxyacyl-[acyl-carrier protein] <-> H2O + But-2-enoyl-[acyl-carrier protein]  (cytosol)
   Genes: MAHDIM_03190 or MAHDIM_04635

14. (3R)-3-Hydroxybutanoyl-[acyl-carrier-protein] hydro-lyase, EC 4.2.1.59, 4.2.1.58, 4.2.1.60, 4.2.1.61
   D-3-Hydroxyhexanoyl-[acp] <-> H2O + (2E)-Hexenoyl-[acp]  (cytosol)
   Genes: MAHDIM_03190 or MAHDIM_04390 or MAHDIM_04635
   KEGG R04954; MetaNetX MNXR94887

15. Hexanoyl-[acyl-carrier protein]:malonyl-CoA C-acyltransferase(decarboxylating, oxoacyl- and enoyl-reducing), EC 1.3.1.9
   H+ + NADH + (2E)-Hexenoyl-[acp] -> NAD + Hexanoyl-ACP  (cytosol)
   Genes: MAHDIM_03195 or MAHDIM_04390
   KEGG R04955; MetaNetX MNXR109246

16. hexanoyl-[acyl-carrier protein]:malonyl-[acyl-carrier-protein] C-acyltransferase (decarboxylating), EC 2.3.1.180
   H+ + Hexanoyl-ACP + Malonyl-acyl-carrierprotein- -> CO2 + 3-oxooctanoyl-acp + ACP  (cytosol)
   Genes: MAHDIM_04390 or MAHDIM_04605 or MAHDIM_04625
   KEGG R04957; MetaNetX MNXR109248

17. Hexanoyl-[acyl-carrier protein]:oxoacyl- and enoyl-reducing and thioester-hydrolysing), EC 1.3.1.10, 1.3.1.104, 1.3.1.39
   H+ + NADPH + (2E)-Hexenoyl-[acp] -> NADP + Hexanoyl-ACP  (cytosol)
   Genes: MAHDIM_03195 or MAHDIM_04390
   KEGG R04956; MetaNetX MNXR109247

18. (3R)-3-Hydroxypalmitoyl-[acyl-carrier-protein] hydro-lyase, EC 4.2.1.59, 4.2.1.58, 4.2.1.60, 4.2.1.61
   R-3-hydroxypalmitoyl-acyl-carrierprotein- <-> H2O + (2E)-Hexadecenoyl-[acp]  (cytosol)
   Genes: MAHDIM_03190 or MAHDIM_04390 or MAHDIM_04635
   KEGG R04544; MetaNetX MNXR94881

19. Hexadecanoyl-[acyl-carrier protein]:malonyl-CoA C-acyltransferase(decarboxylating, oxoacyl- and enoyl-reducing), EC 1.3.1.9
   H+ + NADH + (2E)-Hexadecenoyl-[acp] -> NAD + hexadecanoyl-acp  (cytosol)
   Genes: MAHDIM_03195 or MAHDIM_04390
   KEGG R04969; MetaNetX MNXR109258

20. Hexadecanoyl-[acyl-carrier protein:malonyl-CoA C-acyltransferase(decarboxylating, oxoacyl- and enoyl-reducing and thioester-hydrolysing), EC 1.3.1.39, 1.3.1.10
   H+ + NADPH + (2E)-Hexadecenoyl-[acp] -> NADP + hexadecanoyl-acp  (cytosol)
   Genes: MAHDIM_03195 or MAHDIM_04390
   KEGG R04970; MetaNetX MNXR109259

21. trans hexadecenoyl-[acp] reductase, EC 1.3.1.9
   H+ + NADH + (2E)-Hexadecenoyl-[acp] -> NAD + Palmitoyl-ACP  (cytosol)
   Genes: MAHDIM_03195

22. trans hexadecenoyl-[acp] reductase (NADPH, B-specific), EC 1.3.1.10, 1.3.1.104, 1.3.1.39
   H+ + NADPH + (2E)-Hexadecenoyl-[acp] <-> NADP + Palmitoyl-ACP  (cytosol)
   Genes: MAHDIM_03195

23. (3R)-3-Hydroxybutanoyl-[acyl-carrier-protein] hydro-lyase, EC 4.2.1.59, 4.2.1.58, 4.2.1.60, 4.2.1.61
   (R)-3-Hydroxydecanoyl-[acyl-carrier protein] <-> H2O + (2E)-Decenoyl-[acp]  (cytosol)
   Genes: MAHDIM_03190 or MAHDIM_04390 or MAHDIM_04635
   KEGG R04535; MetaNetX MNXR94876

24. Decanoyl-[acyl-carrier protein]:malonyl-CoA C-acyltransferase(decarboxylating, oxoacyl- and enoyl-reducing), EC 1.3.1.9
   H+ + NADH + (2E)-Decenoyl-[acp] -> NAD + Decanoyl-ACP  (cytosol)
   Genes: MAHDIM_03195 or MAHDIM_04390
   KEGG R04961; MetaNetX MNXR109252

25. Decanoyl-[acyl-carrier protein]:malonyl-[acyl-carrier-protein] C-acyltransferase (decarboxylating), EC 2.3.1.180
   H+ + Decanoyl-ACP + Malonyl-acyl-carrierprotein- -> CO2 + 3-oxododecanoyl-acp + ACP  (cytosol)
   Genes: MAHDIM_04390 or MAHDIM_04605 or MAHDIM_04625
   KEGG R04963; MetaNetX MNXR109254

26. Decanoyl-[acyl-carrier protein]:malonyl-CoA C-acyltransferase(decarboxylating, oxoacyl- and enoyl-reducing and thioester-hydrolysing), EC 1.3.1.39, 1.3.1.10
   H+ + NADPH + (2E)-Decenoyl-[acp] -> NADP + Decanoyl-ACP  (cytosol)
   Genes: MAHDIM_03195 or MAHDIM_04390
   KEGG R04962; MetaNetX MNXR109253

27. (3R)-3-Hydroxybutanoyl-[acyl-carrier-protein] hydro-lyase, EC 4.2.1.59, 4.2.1.58, 4.2.1.60, 4.2.1.61
   (R)-3-Hydroxyoctanoyl-[acyl-carrier protein] -> H2O + (2E)-Octenoyl-[acp]  (cytosol)
   Genes: MAHDIM_03190 or MAHDIM_04390 or MAHDIM_04635
   KEGG R04537; MetaNetX MNXR94888

28. Octanoyl-[acyl-carrier protein]:malonyl-CoA C-acyltransferase(decarboxylating, oxoacyl- and enoyl-reducing), EC 1.3.1.9
   H+ + NADH + (2E)-Octenoyl-[acp] -> NAD + Octanoyl-ACP  (cytosol)
   Genes: MAHDIM_03195 or MAHDIM_04390
   KEGG R04958; MetaNetX MNXR109249

29. Octanoyl-[acyl-carrier protein]:malonyl-[acyl-carrier-protein] C-acyltransferase (decarboxylating), EC 2.3.1.180
   H+ + Octanoyl-ACP + Malonyl-acyl-carrierprotein- -> CO2 + 3-oxodecanoyl-acp + ACP  (cytosol)
   Genes: MAHDIM_04390 or MAHDIM_04605 or MAHDIM_04625
   KEGG R04960; MetaNetX MNXR109251

30. Octanoyl-[acyl-carrier protein]:malonyl-CoA C-acyltransferase(decarboxylating, oxoacyl- and enoyl-reducing and thioester-hydrolysing), EC 1.3.1.10, 1.3.1.104, 1.3.1.39
   H+ + NADPH + (2E)-Octenoyl-[acp] -> NADP + Octanoyl-ACP  (cytosol)
   Genes: MAHDIM_03195 or MAHDIM_04390
   KEGG R04959; MetaNetX MNXR109250

31. (3R)-3-Hydroxypalmitoyl-[acyl-carrier-protein] hydro-lyase, EC 4.2.1.59, 4.2.1.58, 4.2.1.60, 4.2.1.61
   HMA <-> H2O + (2E)-Tetradecenoyl-[acp]  (cytosol)
   Genes: MAHDIM_03190 or MAHDIM_04390 or MAHDIM_04635
   KEGG R04568; MetaNetX MNXR94879

32. Tetradecanoyl-[acyl-carrier protein]:malonyl-CoA C-acyltransferase(decarboxylating, oxoacyl- and enoyl-reducing), EC 1.3.1.9
   H+ + NADH + (2E)-Tetradecenoyl-[acp] -> NAD + Myristoyl-ACP  (cytosol)
   Genes: MAHDIM_03195 or MAHDIM_04390
   KEGG R04966; MetaNetX MNXR109255

33. Tetradecanoyl-[acyl-carrier protein]:malonyl-[acyl-carrier-protein] C-acyltransferase (decarboxylating), EC 2.3.1.180
   H+ + Myristoyl-ACP + Malonyl-acyl-carrierprotein- -> CO2 + 3-oxohexadecanoyl-acp + ACP  (cytosol)
   Genes: MAHDIM_04390 or MAHDIM_04605 or MAHDIM_04625
   KEGG R04968; MetaNetX MNXR109257

34. Tetradecanoyl-[acyl-carrier protein]:malonyl-CoA C-acyltransferase(decarboxylating, oxoacyl- and enoyl-reducing and thioester-hydrolysing), EC 1.3.1.39, 1.3.1.10
   H+ + NADPH + (2E)-Tetradecenoyl-[acp] -> NADP + Myristoyl-ACP  (cytosol)
   Genes: MAHDIM_03195 or MAHDIM_04390
   KEGG R04967; MetaNetX MNXR109256

35. Acyl-[acyl-carrier-protein]:malonyl-[acyl-carrier-protein] C-acyltransferase (decarboxylating), EC 2.3.1.180
   H+ + Malonyl-acyl-carrierprotein- + Acetyl-ACP -> CO2 + Acetoacetyl-ACP + ACP  (cytosol)
   Genes: MAHDIM_04390 or MAHDIM_04605 or MAHDIM_04625
   KEGG R04355; MetaNetX MNXR100912

36. Dodecanoyl-[acyl-carrier protein]: malonyl-CoA C-acyltransferase(decarboxylating, oxoacyl- and enoyl-reducing and thioester-hydrolysing), EC 1.3.1.10, 1.3.1.104, 1.3.1.39
   H+ + NADPH + (2E)-Dodecenoyl-[acp] -> NADP + Dodecanoyl-ACP  (cytosol)
   Genes: MAHDIM_03195 or MAHDIM_04390
   KEGG R04725; MetaNetX MNXR109081

37. acyl-[acyl-carrier-protein]:NAD+ oxidoreductase, EC 1.3.1.9
   H+ + NADH + trans-2,3-Dehydroacyl-[acyl-carrier protein] -> NAD + Acyl-[acyl-carrier protein]  (cytosol)
   Genes: MAHDIM_03195
   KEGG R01403; MetaNetX MNXR106970

38. Acyl-[acyl-carrier protein]:NADP+ oxidoreductase (A-specific), EC 1.3.1.10, 1.3.1.104, 1.3.1.39
   H+ + NADPH + trans-2,3-Dehydroacyl-[acyl-carrier protein] -> NADP + Acyl-[acyl-carrier protein]  (cytosol)
   Genes: MAHDIM_03195
   KEGG R01404; MetaNetX MNXR106971

39. (3R)-3-Hydroxypalmitoyl-[acyl-carrier protein] hydro-lyase, EC 4.2.1.59, 4.2.1.58, 4.2.1.60, 4.2.1.61
   R-3-hydroxypalmitoyl-acyl-carrierprotein- <-> H2O + 2-Hexadecenoyl-[acyl-carrier protein]  (cytosol)
   Genes: MAHDIM_03190 or MAHDIM_04635

40. rxn07579, EC 1.3.1.9
   H+ + NADH + (2E)-Octadecenoyl-[acp] -> NAD + Stearoyl-[acyl-carrier protein]  (cytosol)
   Genes: MAHDIM_03195
   KEGG R07765; MetaNetX MNXR111353

41. 3-hydroxyacyl-[acyl-carrier-protein] dehydratase (n-C12:1), EC 4.2.1.59, 4.2.1.58, 4.2.1.60, 4.2.1.61
   (R)-3-hydroxy-cis-dodec-5-enoyl-[acyl-carrier protein] -> H2O + trans-3-cis-5-dodecenoyl-[acyl-carrier protein]  (cytosol)
   Genes: MAHDIM_03190 or MAHDIM_04635

42. enoyl-[acyl-carrier-protein] reductase (NADH) (n-C12:1), EC 1.3.1.9
   H+ + NADH + trans-3-cis-5-dodecenoyl-[acyl-carrier protein] <-> NAD + cis-dodec-5-enoyl-[acyl-carrier protein]  (cytosol)
   Genes: MAHDIM_03195

43. enoyl-[acyl-carrier-protein] reductase (NADPH) (n-C12:1), EC 1.3.1.39, 1.3.1.10
   H+ + NADPH + trans-3-cis-5-dodecenoyl-[acyl-carrier protein] <-> NADP + cis-dodec-5-enoyl-[acyl-carrier protein]  (cytosol)
   Genes: MAHDIM_03195

44. 3-hydroxyacyl-[acyl-carrier-protein] dehydratase (n-C14:1), EC 4.2.1.59, 4.2.1.58, 4.2.1.60, 4.2.1.61
   (R)-3-hydroxy-cis-myristol-7-eoyl-[acyl-carrier protein] -> H2O + trans-3-cis-7-myristoleoyl-[acyl-carrier protein]  (cytosol)
   Genes: MAHDIM_03190 or MAHDIM_04635

45. enoyl-[acyl-carrier-protein] reductase (NADH) (n-C14:1), EC 1.3.1.9
   H+ + NADH + trans-3-cis-7-myristoleoyl-[acyl-carrier protein] <-> NAD + Tetradecenoyl-ACP  (cytosol)
   Genes: MAHDIM_03195

46. enoyl-[acyl-carrier-protein] reductase (NADPH) (n-C14:1), EC 1.3.1.39, 1.3.1.10
   H+ + NADPH + trans-3-cis-7-myristoleoyl-[acyl-carrier protein] <-> NADP + Tetradecenoyl-ACP  (cytosol)
   Genes: MAHDIM_03195

47. 3-hydroxyacyl-[acyl-carrier-protein] dehydratase (n-C16:1), EC 4.2.1.59, 4.2.1.58, 4.2.1.60, 4.2.1.61
   (R)-3-hydroxy-cis-palm-9-eoyl-[acyl-carrier protein] -> H2O + trans-3-cis-9-palmitoleoyl-[acyl-carrier protein]  (cytosol)
   Genes: MAHDIM_03190 or MAHDIM_04635

48. enoyl-[acyl-carrier-protein] reductase (NADH) (n-C16:1), EC 1.3.1.9
   H+ + NADH + trans-3-cis-9-palmitoleoyl-[acyl-carrier protein] <-> NAD + Hexadecenoyl-ACP  (cytosol)
   Genes: MAHDIM_03195

49. enoyl-[acyl-carrier-protein] reductase (NADPH) (n-C16:1), EC 1.3.1.39, 1.3.1.10
   H+ + NADPH + trans-3-cis-9-palmitoleoyl-[acyl-carrier protein] <-> NADP + Hexadecenoyl-ACP  (cytosol)
   Genes: MAHDIM_03195

50. 3-hydroxyacyl-[acyl-carrier-protein] dehydratase (n-C18:0), EC 4.2.1.59, 4.2.1.58, 4.2.1.60, 4.2.1.61
   R-3-Hydroxyoctadecanoyl-acyl-carrierprotein- -> H2O + trans-octadec-2-enoyl-[acyl-carrier protein]  (cytosol)
   Genes: MAHDIM_03190 or MAHDIM_04635
   KEGG R07764; MetaNetX MNXR94883

51. 3-hydroxyacyl-[acyl-carrier-protein] dehydratase (n-C18:1), EC 4.2.1.59, 4.2.1.58, 4.2.1.60, 4.2.1.61
   (R)-3-hydroxy-cis-vacc-11-enoyl-[acyl-carrier protein] -> H2O + trans-3-cis-11-vacceoyl-[acyl-carrier protein]  (cytosol)
   Genes: MAHDIM_03190 or MAHDIM_04635

52. enoyl-[acyl-carrier-protein] reductase (NADH) (n-C18:1), EC 1.3.1.9
   H+ + NADH + trans-3-cis-11-vacceoyl-[acyl-carrier protein] <-> NAD + Octadecenoyl-ACP  (cytosol)
   Genes: MAHDIM_03195

53. enoyl-[acyl-carrier-protein] reductase (NADPH) (n-C18:1), EC 1.3.1.39, 1.3.1.10
   H+ + NADPH + trans-3-cis-11-vacceoyl-[acyl-carrier protein] <-> NADP + Octadecenoyl-ACP  (cytosol)
   Genes: MAHDIM_03195